One subsystem of AGORA2 Staphylococcus epidermidis VCU065, a genome-scale metabolic model of Staphylococcus epidermidis VCU065, version 2.01: 6 reactions and 6 genes.

- beta-D-Galactosyl-1,4-beta-D-glucosylceramide + H2O ⇌ D-Galactose + D-glucosyl-N-acylsphingosine in the cytosol. beta-D-Galactosyl-1,4-beta-D-glucosylceramide galactohydrolase, encoded by SEVCU065_RS04240.
- beta-D-Galactosyl-1,4-beta-D-glucosylceramide + H2O ⇌ beta D-Galactose + D-glucosyl-N-acylsphingosine in the cytosol. beta-D-Galactosyl-1,4-beta-D-glucosylceramide galactohydrolase, encoded by SEVCU065_RS04240.
- H2O + sphingomyelin betaine → choline phosphate(1-) + N-acylsphingosine + H+ in the cytosol. Sphingomyelin Phosphodiesterase (EC 3.1.4.12), encoded by SEVCU065_RS08865 or SEVCU065_RS02910.
- Phosphodimethylethanolamine + S-Adenosyl-L-methionine ⇌ S-Adenosyl-L-homocysteine + choline phosphate(1-) in the cytosol. S-Adenosyl-L-Methionine:Phosphodimethylethanolamine N-Methyltransferase (EC 2.1.1.103), encoded by WP_002485944.1.
- N-methylethanolaminium phosphate(1-) + S-Adenosyl-L-methionine ⇌ Phosphodimethylethanolamine + S-Adenosyl-L-homocysteine + 2 H+ in the cytosol. S-Adenosyl-L-Methionine:Methylethanolamine Phosphate N-Methyltransferase (EC 2.1.1.103), encoded by WP_002485944.1.
- CMP-2-aminoethylphosphonate + N-acylsphingosine ⇌ CMP + Ceramide ciliatine + 2 H+ in the cytosol. CMP-2-aminoethylphosphonate: N-Acylsphingosine 2-aminoethylphosphonate transferase, encoded by WP_002485425.1 or WP_002469217.1.

Subsystem: Sphingolipid metabolism